One subsystem of output_orthofinder_from_ec042 (PaulineGHG/aucomana), a genome-scale metabolic model of an organism or community that the file does not name: 3 reactions and 3 genes.

1. GTP cyclohydrolase II
   3 H2O + GTP => 2 H+ + diphosphate + 2,5-diamino-6-(5-phospho-D-ribosylamino)pyrimidin-4(3H)-one + formate  (cytosol)
   Genes: c1746

2. dihydroneopterin aldolase
   D-erythro-7,8-dihydroneopterin => 6-(hydroxymethyl)-7,8-dihydropterin + glycolaldehyde  (cytosol)
   Genes: c3808

3. 2-amino-4-hydroxy-6-hydroxymethyldihydropteridi ne pyrophosphokinase
   6-(hydroxymethyl)-7,8-dihydropterin + ATP => H+ + (7,8-dihydropterin-6-yl)methyl diphosphate + AMP  (cytosol)
   Genes: c0175

Genes: c1746, c3808, c0175

Subsystem: 6-hydroxymethyl-dihydropterin diphosphate biosynthesis III (Chlamydia)